One subsystem of Path2Models BMID000000142790, a genome-scale metabolic model of Enterococcus faecium NRRL B-2354: 15 reactions and 12 genes.
The model assigns no subsystems; reactions are grouped by the KEGG pathway of their KEGG reaction, so a group may be only a fragment of its pathway. Arrows are two-way because the pipeline did not curate directions.

- H(+) + UDP-N-acetylmuramoyl-L-alanyl-D-glutamyl-6-carboxy-L-lysyl-D-alanyl-D-alanine + ADP + phosphate <-> UDP-N-acetylmuramoyl-L-alanyl-D-gamma-glutamyl-meso-2,6-diaminoheptanedioate(4-) + ATP + D-alanyl-D-alanine in the intracellular. UDP-N-acetylmuramoyl-L-alanyl-D-glutamyl-meso-2,6-diaminoheptanedioate:D-alanyl-D-alanine ligase(ADP-forming) (EC 6.3.2.10, 6.3.2.15), encoded by M7W_401.
- H(+) + D-alanyl-D-alanine + ADP + phosphate <-> 2 D-alanine zwitterion + ATP in the intracellular. D-alanine:D-alanine ligase (ADP-forming) (EC 6.3.2.4), encoded by M7W_400.
- H(+) + ADP + UDP-N-acetyl-alpha-D-muramoyl-L-alanyl-gamma-D-glutamyl-L-lysyl-D-alanyl-D-alanine + phosphate <-> ATP + D-alanyl-D-alanine + UDP-N-acetylmuramoyl-L-alanyl-D-gamma-glutamyl-L-lysine(3-) in the intracellular. UDP-N-acetylmuramoyl-L-alanyl-D-glutamyl-L-lysine:alanyl-D-alanine ligase (ADP-forming) (EC 6.3.2.10), encoded by M7W_401.
- H(+) + ADP + UDP-N-acetylmuramoyl-L-alanyl-D-gamma-glutamyl-L-lysine(3-) + phosphate <-> ATP + L-lysinium(1+) + UDP-N-acetylmuramoyl-L-alanyl-D-glutamate(4-) in the intracellular. UDP-N-acetylmuramoyl-L-alanyl-D-glutamate:L-lysine gamma-ligase (ADP-forming) (EC 6.3.2.7), encoded by M7W_2527.
- H(+) + UDP-N-acetylmuramoyl-L-alanyl-D-gamma-glutamyl-meso-2,6-diaminoheptanedioate(4-) + ADP + phosphate <-> ATP + meso-2,6-diaminopimelic acid dizwitterion + UDP-N-acetylmuramoyl-L-alanyl-D-glutamate(4-) in the intracellular. UDP-N-acetylmuramoyl-L-alanyl-D-glutamate:(L)-meso-2,6-diaminoheptanedioate gamma-ligase (ADP-forming) (EC 6.3.2.13), encoded by M7W_2325.
- H(+) + ADP + phosphate + UDP-N-acetylmuramoyl-L-alanyl-D-glutamate(4-) <-> UDP-N-acetylmuramoyl-L-alaninate(3-) + ATP + D-glutamate in the intracellular. UDP-N-acetylmuramoyl-L-alanine:D-glutamate ligase(ADP-forming) (EC 6.3.2.9), encoded by M7W_2106.
- H(+) + UDP-N-acetylmuramoyl-L-alaninate(3-) + ADP + phosphate <-> ATP + L-alanine zwitterion + UDP-N-acetyl-alpha-D-muramate in the intracellular. UDP-N-acetylmuramate:L-alanine ligase (ADP-forming) (EC 6.3.2.8), encoded by M7W_1301.
- H(+) + NADH(2-) + UDP-N-acetyl-3-O-(1-carboxylatovinyl)-alpha-D-glucosamine <-> UDP-N-acetyl-alpha-D-muramate + NAD(+) in the intracellular. UDP-N-acetylmuramate:NADP+ oxidoreductase (EC 1.1.1.158), encoded by M7W_846.
- H(+) + UDP-N-acetyl-3-O-(1-carboxylatovinyl)-alpha-D-glucosamine + NADPH <-> NADP(+) + UDP-N-acetyl-alpha-D-muramate in the intracellular. UDP-N-acetylmuramate:NADP+ oxidoreductase (EC 1.1.1.158), encoded by M7W_846.
- H2O + Undecaprenyl diphosphate <-> H(+) + ditrans,octacis-undecaprenyl phosphate + phosphate in the intracellular. undecaprenyl-diphosphate phosphohydrolase (EC 3.6.1.27), encoded by M7W_1753.
- undecaprenyldiphosphonato-N-acetylmuramoyl-L-alanyl-D-gamma-glutamyl-L-lysyl-D-alanyl-D-alanine + UMP(2-) <-> UDP-N-acetyl-alpha-D-muramoyl-L-alanyl-gamma-D-glutamyl-L-lysyl-D-alanyl-D-alanine + ditrans,octacis-undecaprenyl phosphate in the intracellular. UDPMurAc(oyl-L-Ala-D-gamma-Glu-L-Lys-D-Ala-D-Ala):undecaprenyl-phosphate phospho-N-acetylmuramoyl-pentapeptide-transferase (EC 2.7.8.13), encoded by M7W_2107.
- UDP-N-acetylmuramoyl-L-alanyl-D-glutamyl-6-carboxy-L-lysyl-D-alanyl-D-alanine + ditrans,octacis-undecaprenyl phosphate <-> N-acetylmuramoyl-L-alanyl-D-glutamyl-meso-2,6-diaminopimelyl-D-alanyl-D-alanine-diphosphoundecaprenol + UMP(2-) in the intracellular. UDP-N-acetylmuramoyl-L-alanyl-gamma-D-glutamyl-meso-2,6-diaminopimeloyl-D-alanyl-D-alanine:undecaprenyl-phosphate phospho-N-acetylmuramoyl-pentapeptide-transferase (EC 2.7.8.13), encoded by M7W_2107.
- H(+) + N-acetylmuramoyl-L-alanyl-D-glutamyl-meso-2,6-diaminopimelyl-D-alanyl-D-alanine-diphosphoundecaprenyl-N-acetylglucosamine + UDP <-> N-acetylmuramoyl-L-alanyl-D-glutamyl-meso-2,6-diaminopimelyl-D-alanyl-D-alanine-diphosphoundecaprenol + UDP-N-acetyl-alpha-D-glucosamine(2-) in the intracellular. UDP-N-acetyl-D-glucosamine:undecaprenyl-diphospho-N-acetylmuramoyl-L-alanyl-gamma-D-glutamyl-meso-2,6-diaminopimeloyl-D-alanyl-D-alanine 4-beta-N-acetylglucosaminlytransferase (EC 2.4.1.227), encoded by M7W_2105.
- UDP-N-acetyl-alpha-D-glucosamine(2-) + phosphoenolpyruvate <-> UDP-N-acetyl-3-O-(1-carboxylatovinyl)-alpha-D-glucosamine + phosphate in the intracellular. Phosphoenolpyruvate:UDP-N-acetyl-D-glucosamine 1-carboxyvinyl-transferase (EC 2.5.1.7), encoded by M7W_2176 or M7W_955.
- H(+) + undecaprenyldiphosphonato-N-acetyl-(N-acetylglucosaminyl)muramoyl-L-alanyl-gamma-D-glutamyl-L-lysyl-D-alanyl-D-alanine + UDP <-> undecaprenyldiphosphonato-N-acetylmuramoyl-L-alanyl-D-gamma-glutamyl-L-lysyl-D-alanyl-D-alanine + UDP-N-acetyl-alpha-D-glucosamine(2-) in the intracellular. UDP-N-acetyl-D-glucosamine:N-acetyl-alpha-D-muramyl(oyl-L-Ala-gamma-D-Glu-L-Lys-D-Ala-D-Ala)-diphosphoundecaprenol 4-beta-N-acetylglucosaminlytransferase (EC 2.4.1.227), encoded by M7W_2105.

Genes: M7W_401, M7W_2325, M7W_1301, M7W_2106, M7W_400, M7W_2176, M7W_955, M7W_846, M7W_1753, M7W_2105, M7W_2107, M7W_2527

Subsystem: Peptidoglycan biosynthesis